Urea cycle in Bacillus clausii KSM-K16
Subsystem of AGORA 1.03 Bacillus clausii KSM-K16, a genome-scale metabolic model of Bacillus clausii KSM-K16. It holds 8 reactions and 9 genes.

1. N-acetylglutamate synthase, EC 2.3.1.1
   Acetyl-CoA + L-glutamate(1-) => N-acetyl-L-glutamate(2-) + CoA + H+  (cytosol)
   Genes: 66692.3.peg.2245

2. Acetylornithine deacetylase, reversible
   N(2)-acetyl-L-ornithine + H2O <=> acetate + Ornithine  (cytosol)
   Genes: (g.2880.peg.3986 or g.2880.peg.3527) or g.2880.peg.2935

3. ornithine carbamoyltransferase, EC 2.1.3.3
   Carbamoyl phosphate + Ornithine <=> L-citrulline + H+ + phosphate  (cytosol)
   Genes: g.2880.peg.1628

4. Ornithine Decarboxylase, EC 4.1.1.17
   H+ + Ornithine => CO2 + Putrescine  (cytosol)
   Genes: g.2880.peg.1202

5. Spermidine Synthase, EC 2.5.1.16
   S-Adenosylmethioninamine + Putrescine => 5-Methylthioadenosine + H+ + Spermidine  (cytosol)
   Genes: g.2880.peg.3217

6. N-acetyl-g-glutamyl-phosphate reductase, EC 1.2.1.38
   2-acetamido-5-oxopentanoate + NADP+ + phosphate <=> N-acetyl-L-gamma-glutamyl phosphate(3-) + H+ + NADPH  (cytosol)
   Genes: 66692.3.peg.2246

7. Arginase, EC 3.5.3.1
   L-argininium(1+) + H2O => Ornithine + Urea  (cytosol)
   Genes: g.2880.peg.108

8. L-Glutamate 5-Semialdehyde Dehydratase (Spontaneous)
   L-Glutamate 5-semialdehyde => 1-Pyrroline-5-carboxylate + H2O + H+  (cytosol)
   Genes: unknown gene